EMBL GEMs Clostridium innocuum 2959: Cell Envelope Biosynthesis
Organism: Clostridium innocuum 2959
94 reactions and 38 genes.
The model file names no subsystems; reactions are grouped by the subsystem or pathway that their identifiers have in BiGG, VMH, KEGG or MetaCyc, so a group may be only a fragment of its pathway.

reaction | equation | compartment | EC | gene rule | PMID
3-oxoacyl-[acyl-carrier-protein] reductase (n-C4:0) | Acetoacetyl-ACP + H+ + NADPH ⇌ (3R)-3-Hydroxyacyl-[acyl-carrier protein] + NADP+ | cytosol | 1.1.1.100 | WP_002609696.1 | -
3-hydroxyacyl-[acyl-carrier-protein] dehydratase (n-C4:0) | (3R)-3-Hydroxyacyl-[acyl-carrier protein] → But-2-enoyl-[acyl-carrier protein] + H2O | cytosol | 4.2.1.58 | WP_002609699.1 | -
Enoyl-[acyl-carrier-protein] reductase (NADH) (n-C4:0) | But-2-enoyl-[acyl-carrier protein] + H+ + NADH → Butyryl-ACP (n-C4:0ACP) + NAD+ | cytosol | 2.3.1.- | WP_002609690.1 | -
3-oxoacyl-[acyl-carrier-protein] synthase (n-C6:0) | Butyryl-ACP (n-C4:0ACP) + H+ + Malonyl-[acyl-carrier protein] → 3-Oxohexanoyl-[acyl-carrier protein] + Acyl carrier protein + CO2 | cytosol | 2.3.1.86 | WP_002609688.1 or WP_002609697.1 | -
3-oxoacyl-[acyl-carrier-protein] reductase (n-C6:0) | 3-Oxohexanoyl-[acyl-carrier protein] + H+ + NADPH ⇌ (R)-3-Hydroxyhexanoyl-[acyl-carrier protein] + NADP+ | cytosol | 2.3.1.86 | WP_002609696.1 | -
3-hydroxyacyl-[acyl-carrier-protein] dehydratase (n-C6:0) | (R)-3-Hydroxyhexanoyl-[acyl-carrier protein] → H2O + Trans-Hex-2-enoyl-[acyl-carrier protein] | cytosol | 4.2.1.59 | WP_002609699.1 | -
Enoyl-[acyl-carrier-protein] reductase (NADH) (n-C6:0) | H+ + NADH + Trans-Hex-2-enoyl-[acyl-carrier protein] → Hexanoyl-ACP (n-C6:0ACP) + NAD+ | cytosol | 2.3.1.- | WP_002609690.1 | -
3-oxoacyl-[acyl-carrier-protein] synthase (n-C8:0) | H+ + Hexanoyl-ACP (n-C6:0ACP) + Malonyl-[acyl-carrier protein] → 3-Oxooctanoyl-[acyl-carrier protein] + Acyl carrier protein + CO2 | cytosol | 2.3.1.86 | WP_002609688.1 or WP_002609697.1 | -
3-oxoacyl-[acyl-carrier-protein] reductase (n-C8:0) | 3-Oxooctanoyl-[acyl-carrier protein] + H+ + NADPH ⇌ (R)-3-Hydroxyoctanoyl-[acyl-carrier protein] + NADP+ | cytosol | 2.3.1.86 | WP_002609696.1 | -
3-hydroxyacyl-[acyl-carrier-protein] dehydratase (n-C8:0) | (R)-3-Hydroxyoctanoyl-[acyl-carrier protein] → H2O + Trans-Oct-2-enoyl-[acyl-carrier protein] | cytosol | 4.2.1.59 | WP_002609699.1 | -
Enoyl-[acyl-carrier-protein] reductase (NADH) (n-C8:0) | H+ + NADH + Trans-Oct-2-enoyl-[acyl-carrier protein] → NAD+ + Octanoyl-ACP (n-C8:0ACP) | cytosol | 2.3.1.- | WP_002609690.1 | -
3-oxoacyl-[acyl-carrier-protein] synthase (n-C10:0) | H+ + Malonyl-[acyl-carrier protein] + Octanoyl-ACP (n-C8:0ACP) → 3-Oxodecanoyl-[acyl-carrier protein] + Acyl carrier protein + CO2 | cytosol | 2.3.1.86 | WP_002609688.1 or WP_002609697.1 | -
3-oxoacyl-[acyl-carrier-protein] reductase (n-C10:0) | 3-Oxodecanoyl-[acyl-carrier protein] + H+ + NADPH ⇌ (R)-3-Hydroxydecanoyl-[acyl-carrier protein] + NADP+ | cytosol | 2.3.1.86 | WP_002609696.1 | -
3-hydroxyacyl-[acyl-carrier-protein] dehydratase (n-C10:0) | (R)-3-Hydroxydecanoyl-[acyl-carrier protein] → H2O + Trans-Dec-2-enoyl-[acyl-carrier protein] | cytosol | 4.2.1.59 | WP_002609699.1 | -
Enoyl-[acyl-carrier-protein] reductase (NADH) (n-C10:0) | H+ + NADH + Trans-Dec-2-enoyl-[acyl-carrier protein] → Decanoyl-ACP (n-C10:0ACP) + NAD+ | cytosol | 2.3.1.- | WP_002609690.1 | -
3-oxoacyl-[acyl-carrier-protein] synthase (n-C12:0) | Decanoyl-ACP (n-C10:0ACP) + H+ + Malonyl-[acyl-carrier protein] → 3-Oxododecanoyl-[acyl-carrier protein] + Acyl carrier protein + CO2 | cytosol | 2.3.1.86 | WP_002609688.1 or WP_002609697.1 | -
3-oxoacyl-[acyl-carrier-protein] reductase (n-C12:0) | 3-Oxododecanoyl-[acyl-carrier protein] + H+ + NADPH ⇌ (R)-3-Hydroxydodecanoyl-[acyl-carrier protein] + NADP+ | cytosol | 2.3.1.86 | WP_002609696.1 | -
3-hydroxyacyl-[acyl-carrier-protein] dehydratase (n-C12:0) | (R)-3-Hydroxydodecanoyl-[acyl-carrier protein] → H2O + Trans-Dodec-2-enoyl-[acyl-carrier protein] | cytosol | 4.2.1.59 | WP_002609699.1 | -
Enoyl-[acyl-carrier-protein] reductase (NADH) (n-C12:0) | H+ + NADH + Trans-Dodec-2-enoyl-[acyl-carrier protein] → Dodecanoyl-ACP (n-C12:0ACP) + NAD+ | cytosol | 2.3.1.- | WP_002609690.1 | -
3-oxoacyl-[acyl-carrier-protein] synthase (n-C14:0) | Dodecanoyl-ACP (n-C12:0ACP) + H+ + Malonyl-[acyl-carrier protein] → 3-Oxotetradecanoyl-[acyl-carrier protein] + Acyl carrier protein + CO2 | cytosol | 2.3.1.86 | WP_002609688.1 or WP_002609697.1 | -
3-oxoacyl-[acyl-carrier-protein] reductase (n-C14:0) | 3-Oxotetradecanoyl-[acyl-carrier protein] + H+ + NADPH ⇌ (R)-3-Hydroxytetradecanoyl-[acyl-carrier protein] + NADP+ | cytosol | 2.3.1.86 | WP_002609696.1 | -
3-hydroxyacyl-[acyl-carrier-protein] dehydratase (n-C14:0) | (R)-3-Hydroxytetradecanoyl-[acyl-carrier protein] → H2O + Trans-Tetradec-2-enoyl-[acyl-carrier protein] | cytosol | 4.2.1.59 | WP_002609699.1 | -
Enoyl-[acyl-carrier-protein] reductase (NADH) (n-C14:0) | H+ + NADH + Trans-Tetradec-2-enoyl-[acyl-carrier protein] → Myristoyl-ACP (n-C14:0ACP) + NAD+ | cytosol | 2.3.1.- | WP_002609690.1 | -
3-oxoacyl-[acyl-carrier-protein] synthase (n-C16:0) | H+ + Malonyl-[acyl-carrier protein] + Myristoyl-ACP (n-C14:0ACP) → 3-Oxohexadecanoyl-[acyl-carrier protein] + Acyl carrier protein + CO2 | cytosol | 2.3.1.86 | WP_002609688.1 or WP_002609697.1 | -
3-oxoacyl-[acyl-carrier-protein] reductase (n-C16:0) | 3-Oxohexadecanoyl-[acyl-carrier protein] + H+ + NADPH ⇌ R-3-hydroxypalmitoyl-[acyl-carrier protein] + NADP+ | cytosol | 2.3.1.86 | WP_002609696.1 | -
3-hydroxyacyl-[acyl-carrier-protein] dehydratase (n-C16:0) | R-3-hydroxypalmitoyl-[acyl-carrier protein] → H2O + Trans-Hexadec-2-enoyl-[acyl-carrier protein] | cytosol | 4.2.1.59 | WP_002609699.1 | -
Enoyl-[acyl-carrier-protein] reductase (NADH) (n-C16:0) | H+ + NADH + Trans-Hexadec-2-enoyl-[acyl-carrier protein] → NAD+ + Palmitoyl-ACP (n-C16:0ACP) | cytosol | 1.3.1.9 | WP_002609690.1 | -
3-oxoacyl-[acyl-carrier-protein] synthase (n-C18:0) | H+ + Malonyl-[acyl-carrier protein] + Palmitoyl-ACP (n-C16:0ACP) → 3-Oxooctadecanoyl-[acyl-carrier protein] + Acyl carrier protein + CO2 | cytosol | 2.3.1.41 | WP_002609688.1 or WP_002609697.1 | -
3-oxoacyl-[acyl-carrier-protein] reductase (n-C18:0) | 3-Oxooctadecanoyl-[acyl-carrier protein] + H+ + NADPH ⇌ (R)-3-Hydroxyoctadecanoyl-[acyl-carrier protein] + NADP+ | cytosol | 1.1.1.100 | WP_002609696.1 | -
3-hydroxyacyl-[acyl-carrier-protein] dehydratase (n-C18:0) | (R)-3-Hydroxyoctadecanoyl-[acyl-carrier protein] → H2O + Trans-octadec-2-enoyl-[acyl-carrier protein] | cytosol | 4.2.1.61 | WP_002609699.1 | -
Enoyl-[acyl-carrier-protein] reductase (NADH) (n-C18:0) | H+ + NADH + Trans-octadec-2-enoyl-[acyl-carrier protein] → NAD+ + Octadecanoyl-ACP (n-C18:0ACP) | cytosol | 1.3.1.9 | WP_002609690.1 | -
Trans-2-decenoyl-ACP isomerase | Trans-Dec-2-enoyl-[acyl-carrier protein] ⇌ Cis-dec-3-enoyl-[acyl-carrier protein] (n-C10:1) | cytosol | - | - | -
3-oxoacyl-[acyl-carrier-protein] synthase (n-C12:1) | Cis-dec-3-enoyl-[acyl-carrier protein] (n-C10:1) + H+ + Malonyl-[acyl-carrier protein] → 3-oxo-cis-dodec-5-enoyl-[acyl-carrier protein] + Acyl carrier protein + CO2 | cytosol | 2.3.1.41 | WP_002609688.1 or WP_002609697.1 | -
3-oxoacyl-[acyl-carrier-protein] reductase (n-C12:1) | 3-oxo-cis-dodec-5-enoyl-[acyl-carrier protein] + H+ + NADPH → (R)-3-hydroxy-cis-dodec-5-enoyl-[acyl-carrier protein] + NADP+ | cytosol | 1.1.1.100 | WP_002609696.1 | -
3-hydroxyacyl-[acyl-carrier-protein] dehydratase (n-C12:1) | (R)-3-hydroxy-cis-dodec-5-enoyl-[acyl-carrier protein] → H2O + Trans-3-cis-5-dodecenoyl-[acyl-carrier protein] | cytosol | 4.2.1.61 | WP_002609699.1 | -
Enoyl-[acyl-carrier-protein] reductase (NADH) (n-C12:1) | H+ + NADH + Trans-3-cis-5-dodecenoyl-[acyl-carrier protein] → Cis-dodec-5-enoyl-[acyl-carrier protein] (n-C12:1) + NAD+ | cytosol | 1.3.1.9 | WP_002609690.1 | -
3-oxoacyl-[acyl-carrier-protein] synthase (n-C14:1) | Cis-dodec-5-enoyl-[acyl-carrier protein] (n-C12:1) + H+ + Malonyl-[acyl-carrier protein] → 3-oxo-cis-myristol-7-eoyl-[acyl-carrier protein] + Acyl carrier protein + CO2 | cytosol | 2.3.1.41 | WP_002609688.1 or WP_002609697.1 | -
3-oxoacyl-[acyl-carrier-protein] reductase (n-C14:1) | 3-oxo-cis-myristol-7-eoyl-[acyl-carrier protein] + H+ + NADPH → (R)-3-hydroxy-cis-myristol-7-eoyl-[acyl-carrier protein] + NADP+ | cytosol | 1.1.1.100 | WP_002609696.1 | -
3-hydroxyacyl-[acyl-carrier-protein] dehydratase (n-C14:1) | (R)-3-hydroxy-cis-myristol-7-eoyl-[acyl-carrier protein] → H2O + Trans-3-cis-7-myristoleoyl-[acyl-carrier protein] | cytosol | 4.2.1.61 | WP_002609699.1 | -
Enoyl-[acyl-carrier-protein] reductase (NADH) (n-C14:1) | H+ + NADH + Trans-3-cis-7-myristoleoyl-[acyl-carrier protein] → NAD+ + Cis-tetradec-7-enoyl-[acyl-carrier protein] (n-C14:1) | cytosol | 1.3.1.9 | WP_002609690.1 | -
3-oxoacyl-[acyl-carrier-protein] synthase (n-C16:1) | H+ + Malonyl-[acyl-carrier protein] + Cis-tetradec-7-enoyl-[acyl-carrier protein] (n-C14:1) → 3-oxo-cis-palm-9-eoyl-[acyl-carrier protein] + Acyl carrier protein + CO2 | cytosol | 2.3.1.41 | WP_002609688.1 or WP_002609697.1 | -
3-oxoacyl-[acyl-carrier-protein] reductase (n-C16:1) | 3-oxo-cis-palm-9-eoyl-[acyl-carrier protein] + H+ + NADPH → (R)-3-hydroxy-cis-palm-9-eoyl-[acyl-carrier protein] + NADP+ | cytosol | 1.1.1.100 | WP_002609696.1 | -
3-hydroxyacyl-[acyl-carrier-protein] dehydratase (n-C16:1) | (R)-3-hydroxy-cis-palm-9-eoyl-[acyl-carrier protein] → H2O + Trans-3-cis-9-palmitoleoyl-[acyl-carrier protein] | cytosol | 4.2.1.61 | WP_002609699.1 | -
Enoyl-[acyl-carrier-protein] reductase (NADH) (n-C16:1) | H+ + NADH + Trans-3-cis-9-palmitoleoyl-[acyl-carrier protein] → Cis-hexadec-9-enoyl-[acyl-carrier protein] (n-C16:1) + NAD+ | cytosol | 1.3.1.9 | WP_002609690.1 | -
3-oxoacyl-[acyl-carrier-protein] synthase (n-C18:1) | H+ + Cis-hexadec-9-enoyl-[acyl-carrier protein] (n-C16:1) + Malonyl-[acyl-carrier protein] → 3-oxo-cis-vacc-11-enoyl-[acyl-carrier protein] + Acyl carrier protein + CO2 | cytosol | 2.3.1.179 | WP_002609688.1 or WP_002609697.1 | -
3-oxoacyl-[acyl-carrier-protein] reductase (n-C18:1) | 3-oxo-cis-vacc-11-enoyl-[acyl-carrier protein] + H+ + NADPH → (R)-3-hydroxy-cis-vacc-11-enoyl-[acyl-carrier protein] + NADP+ | cytosol | 1.1.1.100 | WP_002609696.1 | -
3-hydroxyacyl-[acyl-carrier-protein] dehydratase (n-C18:1) | (R)-3-hydroxy-cis-vacc-11-enoyl-[acyl-carrier protein] → H2O + Trans-3-cis-11-vacceoyl-[acyl-carrier protein] | cytosol | 4.2.1.61 | WP_002609699.1 | -
Enoyl-[acyl-carrier-protein] reductase (NADH) (n-C18:1) | H+ + NADH + Trans-3-cis-11-vacceoyl-[acyl-carrier protein] → NAD+ + Cis-octadec-11-enoyl-[acyl-carrier protein] (n-C18:1) | cytosol | 1.3.1.9 | WP_002609690.1 | -
D-alanine-D-alanine ligase (reversible) | 2 D-Alanine + ATP ⇌ ADP + D-Alanyl-D-alanine + H+ + Phosphate | cytosol | 6.3.2.4 | WP_002608136.1 or WP_002610086.1 or WP_002611421.1 | -
UDP-N-acetylmuramoyl-L-alanyl-D-glutamyl-meso-2,6-diaminopimeloyl-D-alanyl-D-alanine synthetase | D-Alanyl-D-alanine + ATP + UDP-N-acetylmuramoyl-L-alanyl-D-gamma-glutamyl-meso-2,6-diaminopimelate → ADP + H+ + Phosphate + UDP-N-acetylmuramoyl-L-alanyl-D-glutamyl-meso-2,6-diaminopimeloyl-D-alanyl-D-alanine | cytosol | 6.3.2.10 | WP_002608135.1 or WP_002610084.1 | -
Phospho-N-acetylmuramoyl-pentapeptide-transferase (meso-2,6-diaminopimelate) | Undecaprenyl phosphate + UDP-N-acetylmuramoyl-L-alanyl-D-glutamyl-meso-2,6-diaminopimeloyl-D-alanyl-D-alanine → Undecaprenyl-diphospho-N-acetylmuramoyl-L-alanyl-D-glutamyl-meso-2,6-diaminopimeloyl-D-alanyl-D-alanine + UMP | cytosol | 2.7.8.13 | WP_002610019.1 | -
UDP-N-acetylglucosamine-N-acetylmuramyl-(pentapeptide)pyrophosphoryl-undecaprenol N-acetylglucosamine transferase | UDP-N-acetyl-D-glucosamine + Undecaprenyl-diphospho-N-acetylmuramoyl-L-alanyl-D-glutamyl-meso-2,6-diaminopimeloyl-D-alanyl-D-alanine → H+ + Undecaprenyl-diphospho-N-acetylmuramoyl-(N-acetylglucosamine)-L-ala-D-glu-meso-2,6-diaminopimeloyl-D-ala-D-ala + UDP | cytosol | 2.4.1.227 | WP_002610496.1 | -
Fatty-acid-CoA thioesterase (octadecanoate) | H2O + Stearoyl-CoA (n-C18:0CoA) → CoA + H+ + Octadecanoate (n-C18:0) | cytosol | 3.1.2.2 | - | -
Fatty-acid-CoA thioesterase (hexanoate) | H2O + Hexanoyl-CoA (n-C6:0CoA) → CoA + H+ + Hexanoate (n-C6:0) | cytosol | - | - | -
Fatty-acid-CoA ligase (dodecanoate transport via vectoral Co-A coupling) | ATP [cytosol] + CoA [cytosol] + Dodecanoate (n-C12:0) [periplasm] + H+ [periplasm] → AMP [cytosol] + Dodecanoyl-CoA (n-C12:0CoA) [cytosol] + H+ [cytosol] + Diphosphate [cytosol] | several | - | - | -
Fatty-acid-CoA ligase (tetradecanoate transport via vectoral Co-A coupling) | ATP [cytosol] + CoA [cytosol] + H+ [periplasm] + Tetradecanoate (n-C14:0) [periplasm] → AMP [cytosol] + H+ [cytosol] + Diphosphate [cytosol] + Tetradecanoyl-CoA (n-C14:0CoA) [cytosol] | several | - | - | -
Fatty-acid-CoA thioesterase (tetradecanoate) | H2O + Tetradecanoyl-CoA (n-C14:0CoA) → CoA + H+ + Tetradecanoate (n-C14:0) | cytosol | 3.1.2.2 | WP_002605986.1 | -
Fatty-acid-CoA ligase (hexadecanoate transport via vectoral Co-A coupling) | ATP [cytosol] + CoA [cytosol] + H+ [periplasm] + Hexadecanoate (n-C16:0) [periplasm] → AMP [cytosol] + H+ [cytosol] + Palmitoyl-CoA (n-C16:0CoA) [cytosol] + Diphosphate [cytosol] | several | - | - | -
Fatty-acid-CoA thioesterase (hexadecanoate) | H2O + Palmitoyl-CoA (n-C16:0CoA) → CoA + H+ + Hexadecanoate (n-C16:0) | cytosol | 3.1.2.22 | WP_002605986.1 | -
Fatty-acid-CoA ligase (hexadecenoate transport via vectoral Co-A coupling) | ATP [cytosol] + CoA [cytosol] + H+ [periplasm] + Hexadecenoate (n-C16:1) [periplasm] → AMP [cytosol] + H+ [cytosol] + Hexadecenoyl-CoA (n-C16:1CoA) [cytosol] + Diphosphate [cytosol] | several | - | - | -
Glucosamine-1-phosphate N-acetyltransferase | Acetyl-CoA + D-Glucosamine 1-phosphate → N-Acetyl-D-glucosamine 1-phosphate + CoA + H+ | cytosol | 2.3.1.157 | WP_002606182.1 or WP_002606807.1 or WP_002608372.1 | -
UDP-N-acetylglucosamine diphosphorylase | N-Acetyl-D-glucosamine 1-phosphate + H+ + UTP → Diphosphate + UDP-N-acetyl-D-glucosamine | cytosol | 2.7.7.23 | WP_002606182.1 or WP_002606807.1 or WP_002608372.1 | -
UDP-N-acetylglucosamine 1-carboxyvinyltransferase | Phosphoenolpyruvate + UDP-N-acetyl-D-glucosamine → Phosphate + UDP-N-acetyl-3-O-(1-carboxyvinyl)-D-glucosamine | cytosol | 2.5.1.7 | WP_002606828.1 | -
UDP-N-acetylenolpyruvoylglucosamine reductase | H+ + NADPH + UDP-N-acetyl-3-O-(1-carboxyvinyl)-D-glucosamine → NADP+ + UDP-N-acetylmuramate | cytosol | 1.3.1.98 | WP_002610497.1 or WP_002610637.1 | -
UDP-N-acetylmuramoyl-L-alanine synthetase | L-Alanine + ATP + UDP-N-acetylmuramate → ADP + H+ + Phosphate + UDP-N-acetylmuramoyl-L-alanine | cytosol | 6.3.2.8 | WP_002608957.1 | -
UDP-N-acetylmuramoyl-L-alanyl-D-glutamate synthetase | ATP + D-Glutamate + UDP-N-acetylmuramoyl-L-alanine → ADP + H+ + Phosphate + UDP-N-acetylmuramoyl-L-alanyl-D-glutamate | cytosol | 6.3.2.9 | WP_002610021.1 | -
UDP-N-acetylmuramoyl-L-alanyl-D-glutamyl-meso-2,6-diaminopimelate synthetase | Meso-2,6-Diaminoheptanedioate + ATP + UDP-N-acetylmuramoyl-L-alanyl-D-glutamate → ADP + H+ + Phosphate + UDP-N-acetylmuramoyl-L-alanyl-D-gamma-glutamyl-meso-2,6-diaminopimelate | cytosol | 6.3.2.13 | WP_002609048.1 or WP_002609167.1 | -
Alpha-D-glucose cytidylyltransferase | CTP + D-Glucose 1-phosphate + H+ ⇌ Diphosphate + CDP-glucose | cytosol | 2.7.7.33 | WP_002610265.1 | -
CDP glucose 4 6 dehydratase | CDP-glucose → H2O + CDP-4-dehydro-6-deoxy-D-glucose | cytosol | 4.2.1.45 | - | -
CDP 4 dehydro 6 deoxyglucose reductase | H+ + NADH + CDP-4-dehydro-6-deoxy-D-glucose → H2O + NAD+ + CDP-4-dehydro-3-6-dideoxy-D-glucose | cytosol | - | - | -
CDP abequose synthase | H+ + NADH + CDP-4-dehydro-3-6-dideoxy-D-glucose → NAD+ + CDP-abequose | cytosol | - | - | -
Glucose-1-phosphate thymidylyltransferase | DTTP + D-Glucose 1-phosphate + H+ → DTDPglucose + Diphosphate | cytosol | 2.7.7.24 | WP_002606162.1 or WP_002610265.1 | -
DTDPglucose 4,6-dehydratase | DTDPglucose → DTDP-4-dehydro-6-deoxy-D-glucose + H2O | cytosol | 4.2.1.46 | WP_002606163.1 | -
DTDP-4-dehydrorhamnose 3,5-epimerase | DTDP-4-dehydro-6-deoxy-D-glucose → DTDP-4-dehydro-6-deoxy-L-mannose | cytosol | 5.1.3.13 | WP_002610274.1 | -
DTDP-4-dehydrorhamnose reductase | DTDP-4-dehydro-6-deoxy-L-mannose + H+ + NADPH → DTDP-L-rhamnose + NADP+ | cytosol | 1.1.1.133 | WP_002607796.1 | -
UTP-glucose-1-phosphate uridylyltransferase (irreversible) | D-Glucose 1-phosphate + H+ + UTP → Diphosphate + UDPglucose | cytosol | 2.7.7.9 | WP_002606182.1 or WP_002608372.1 | -
Glutamine-fructose-6-phosphate transaminase | D-Fructose 6-phosphate + L-Glutamine → D-Glucosamine 6-phosphate + L-Glutamate | cytosol | 2.6.1.16 | WP_002607314.1 or WP_002607375.1 or WP_002608216.1 | -
Phosphoglucosamine mutase | D-Glucosamine 1-phosphate ⇌ D-Glucosamine 6-phosphate | cytosol | 5.4.2.10 | WP_002609445.1 | -
Glutamate racemase | D-Glutamate ⇌ L-Glutamate | cytosol | 5.1.1.3 | WP_002607517.1 | -
Mannose-1-phosphate guanylyltransferase (GDP) | GDP + H+ + D-Mannose 1-phosphate → GDP-D-mannose + Phosphate | cytosol | 2.7.7.22 | - | -
Murein D,D-carboxypeptidase (murein5p3p) (periplasm) | H2O + Two linked disacharide pentapeptide and tripeptide murein units (uncrosslinked, middle of chain) → D-Alanine + Two linked disacharide tetrapeptide and tripeptide murein units (uncrosslinked, middle of chain) | extracellular space | 3.4.16.4 | WP_002605752.1 or WP_002608848.1 | -
Myo-inositol 1-phosphatase | H2O + 1D-myo-Inositol 1-phosphate → Myo-Inositol + Phosphate | cytosol | 3.1.3.25 | WP_002609727.1 | -
Murein polymerizing transglycosylase | 2 Undecaprenyl-diphospho-N-acetylmuramoyl-(N-acetylglucosamine)-L-ala-D-glu-meso-2,6-diaminopimeloyl-D-ala-D-ala → 2 H+ + Two linked disacharide pentapeptide murein units (uncrosslinked, middle of chain) + 2 Undecaprenyl diphosphate | extracellular space | - | WP_002608881.1 | -
Murein crosslinking transpeptidase 1A:(A2pm->D-ala) (periplasm) | Two linked disacharide pentapeptide murein units (uncrosslinked, middle of chain) → D-Alanine + Two disacharide linked murein units, pentapeptide crosslinked tetrapeptide (A2pm->D-ala) (middle of chain) | extracellular space | - | WP_002608881.1 | -
Murein D,D-carboxypeptidase (murein5px4p) (periplasm) | H2O + Two disacharide linked murein units, pentapeptide crosslinked tetrapeptide (A2pm->D-ala) (middle of chain) → D-Alanine + Two disacharide linked murein units, tetrapeptide corsslinked tetrapeptide (A2pm->D-ala) (middle of chain) | extracellular space | 3.4.16.4 | WP_002605752.1 or WP_002608848.1 | -
Murein crosslinking transpeptidase 1B:(A2pm->A2pm) (periplasm) | Two linked disacharide pentapeptide murein units (uncrosslinked, middle of chain) → D-Alanyl-D-alanine + Two disacharide linked murein units, pentapeptide corsslinked tripeptide (A2pm->A2pm) (middle of chain) | extracellular space | - | WP_002608881.1 | -
Murein D,D-carboxypeptidase (murein5p5p) (periplasm) | H2O + Two linked disacharide pentapeptide murein units (uncrosslinked, middle of chain) → D-Alanine + Two linked disacharide pentapeptide and tetrapeptide murein units (uncrosslinked, middle of chain) | extracellular space | 3.4.16.4 | WP_002605752.1 or WP_002608848.1 | -
Murein D,D-carboxypeptidase (murein5p4p) (periplasm) | H2O + Two linked disacharide pentapeptide and tetrapeptide murein units (uncrosslinked, middle of chain) → D-Alanine + Two linked disacharide tetrapeptide murein units (uncrosslinked, middle of chain) | extracellular space | 3.4.16.4 | WP_002605752.1 or WP_002608848.1 | -
Murein polymerizing transglycosylase 2 (three linked units) | Two linked disacharide pentapeptide murein units (uncrosslinked, middle of chain) + Undecaprenyl-diphospho-N-acetylmuramoyl-(N-acetylglucosamine)-L-ala-D-glu-meso-2,6-diaminopimeloyl-D-ala-D-ala → H+ + Three linked disacharide pentapeptide murein units (uncrosslinked, middle of chain) + Undecaprenyl diphosphate | extracellular space | - | WP_002608881.1 | -
Murein crosslinking transpeptidase 1A:(A2pm->D-ala) (periplasm) | Three linked disacharide pentapeptide murein units (uncrosslinked, middle of chain) → 2 D-Alanine + Three disacharide linked murein units (pentapeptide crosslinked tetrapeptide (A2pm->D-ala) tetrapeptide corsslinked tetrapeptide (A2pm->D-ala)) (middle of chain) | extracellular space | - | WP_002608881.1 | -
Murein D,D-carboxypeptidase (murein5px4px4p) (periplasm) | H2O + Three disacharide linked murein units (pentapeptide crosslinked tetrapeptide (A2pm->D-ala) tetrapeptide corsslinked tetrapeptide (A2pm->D-ala)) (middle of chain) → D-Alanine + Three disacharide linked murein units (tetrapeptide crosslinked tetrapeptide (A2pm->D-ala) & tetrapeptide corsslinked tetrapeptide (A2pm->D-ala)) (middle of chain) | extracellular space | 3.4.16.4 | WP_002605752.1 or WP_002608848.1 | -
Undecaprenyl-diphosphatase (periplasm) | H2O + Undecaprenyl diphosphate → H+ + Phosphate + Undecaprenyl phosphate | extracellular space | - | WP_002610022.1 | -
O-antigen Acetyl-Transferase | Acetyl-CoA + Undecaprenyl diphosphate galactose-rhamnose-mannose-abequose → CoA + Undecaprenyl diphosphate galactose-rhamnose-mannose-abequose-acetyl | cytosol | - | - | -
Undecaprenyl-diphosphatase | H2O + Undecaprenyl diphosphate → H+ + Phosphate + Undecaprenyl phosphate | cytosol | - | WP_002610022.1 | -

Genes: WP_002609699.1, WP_002609696.1, WP_002609688.1, WP_002609697.1, WP_002608136.1, WP_002610086.1, WP_002611421.1, WP_002609690.1, WP_002605986.1, WP_002606182.1, WP_002606807.1, WP_002608372.1, WP_002610265.1, WP_002606162.1, WP_002607314.1, WP_002607375.1, WP_002608216.1, WP_002607517.1, WP_002608881.1, WP_002605752.1, WP_002608848.1, WP_002609727.1, WP_002610019.1, WP_002609445.1, WP_002610274.1, WP_002607796.1, WP_002606163.1, WP_002609048.1, WP_002609167.1, WP_002606828.1, WP_002610496.1, WP_002610021.1, WP_002608957.1, WP_002610497.1, WP_002610637.1, WP_002610022.1, WP_002608135.1, WP_002610084.1